Aromatic Compound degradation in an organism or community that the file does not name
Subsystem of YH_bin_27_pep (JianfengLiu1/Biohydrogen_GEMs_iMeta), a genome-scale metabolic model of an organism or community that the file does not name. It holds 5 reactions.
The model file names no subsystems; reactions are grouped by the subsystem or pathway that their identifiers have in BiGG, VMH, KEGG or MetaCyc, so a group may be only a fragment of its pathway.

reaction | equation | compartment | EC | gene rule | PMID
Benzoate CoA ligase | ATP + Benzoate + CoA + 4 H+ => AMP + Benzoyl-CoA + Diphosphate | cytosol | 6.2.1.25 | - | -
Benzoylsuccinyl-CoA thiolase | CoA + 4 H+ + O-Succinylbenzoyl-CoA <=> Benzoyl-CoA + Succinyl-CoA | cytosol | - | - | -
Succinyl:4-hydroxybenzoate CoA transferase | 4-Hydroxybenzoate + Succinyl-CoA <=> 4 hydroxybenoyl CoA + Succinate | cytosol | - | - | -
4-hydroxybenzoylCoA reducatse | 4 hydroxybenoyl CoA + Ferredoxin (reduced form 4:2) + 6 H+ => Ferredoxin (oxidized form 4:2) + Benzoyl-CoA + H2O | cytosol | - | - | -
4-hydroxybenzaldehyde dehydrogenase | 4-Hydroxybenzaldehyde + H2O + NAD+ => 4-Hydroxybenzoate + 2 H+ + NADH | cytosol | 1.2.1.28, 1.2.1.64 | - | -